Lactobacillus reuteri strain KLR2002 (Tjmoutinho/Lactobacillus): Cysteine and methionine metabolism
Organism: Limosilactobacillus reuteri
10 reactions and 11 genes.
The model file names no subsystems; reactions are grouped by the subsystem or pathway that their identifiers have in BiGG, VMH, KEGG or MetaCyc, so a group may be only a fragment of its pathway.

reaction | equation | compartment | EC | gene rule | PMID
Methylthioadenosine methylthioribohydrolase | H2O + 5-Methylthioadenosine <-> Adenine + 5-Methylthio-D-ribose | cytosol | 3.2.2.16, 3.2.2.9 | 1598_._296_._peg_._581 and 1598_._296_._peg_._581 | -
S-Adenosyl-L-homocysteine homocysteinylribohydrolase | H2O + S-Adenosyl-homocysteine <-> Adenine + S-Ribosylhomocysteine | cytosol | 3.2.2.9 | 1598_._296_._peg_._581 and 1598_._296_._peg_._581 | -
3-Mercaptolactate:NAD+ oxidoreductase | NAD + 3-Mercaptolactate <-> NADH + H+ + Mercaptopyruvate | cytosol | 1.1.1.27 | 1598_._296_._peg_._297 or 1598_._296_._peg_._737 or 1598_._296_._peg_._944 or 1598_._296_._peg_._974 | -
2-keto-4-methylthiobutyrate transamination | L-Glutamate + 4-methylthio 2-oxobutyrate <-> 2-Oxoglutarate + L-Methionine | cytosol | 2.6.1.5, 2.6.1.57 | 1598_._296_._peg_._283 | -
S-Adenosyl-L-methionine:L-homocysteine S-methyltransferase | S-Adenosyl-L-methionine + Homocysteine <-> S-Adenosyl-homocysteine + L-Methionine + H+ | cytosol | 2.1.1.10 | 1598_._296_._peg_._1716 | -
ATP:L-methionine S-adenosyltransferase | H2O + ATP + L-Methionine -> Phosphate + PPi + S-Adenosyl-L-methionine + H+ | cytosol | 2.5.1.6 | 1598_._296_._peg_._616 | -
5-Methyltetrahydrofolate:L-homocysteine S-methyltransferase | L-Methionine + Tetrahydrofolate -> Homocysteine + 5-Methyltetrahydrofolate | cytosol | 2.1.1.13 | - | -
Succinyl-CoA:L-homoserine O-succinyltransferase | Succinyl-CoA + L-Homoserine -> CoA + O-Succinyl-L-homoserine | cytosol | 2.3.1.46 | 1598_._296_._peg_._776 | -
O3-acetyl-L-serine:hydrogen-sulfide 2-amino-2-carboxyethyltransferase | H2S + O-Acetyl-L-serine -> Acetate + L-Cysteine | cytosol | 2.5.1.47, 2.5.1.65 | 1598_._296_._peg_._777 | -
L-Cysteine hydrogen-sulfide-lyase (deaminating; pyruvate-forming) | H2O + L-Cysteine -> NH3 + Pyruvate + H+ + H2S | cytosol | 4.1.99.1, 4.4.1.1, 4.4.1.28 | 1598_._296_._peg_._365 | -

Genes: 1598_._296_._peg_._581, 1598_._296_._peg_._1716, 1598_._296_._peg_._777, 1598_._296_._peg_._365, 1598_._296_._peg_._616, 1598_._296_._peg_._297, 1598_._296_._peg_._737, 1598_._296_._peg_._944, 1598_._296_._peg_._974, 1598_._296_._peg_._283, 1598_._296_._peg_._776